refData_noConstraints (opencobra/cobratoolbox): Heme synthesis
Organism: Homo sapiens
14 reactions and 8 genes.

1. 5-Aminolevulinate mitochondrial transport (5AOPtm)
   5-Amino-4-oxopentanoate [cytosol] <=> 5-Amino-4-oxopentanoate [mitochondrion]
   Evidence: PMID 10558864
   Note: NCD. Delta-aminolevulinic acid is produced in mitochondria then converted to PBG in the cytoplasm.  Could not find anything on the transporter itself.

2. Fe(III) reduction (ascorbate) (FE3R2e)
   L-ascorbate + 2 Fe3+ => H+ + dehydroascorbide(1-) + 2 Fe2+  (extracellular space)
   Genes: CYBRD1
   Evidence: PMID 11230685, 12755454
   Note: stoichiometry unknown; inferred from EC1.16.1.7 NCD

3. porphobilinogen synthase (PPBNGS), EC 4.2.1.24
   2 5-Amino-4-oxopentanoate => 2 H2O + H+ + Porphobilinogen  (cytosol)
   Genes: (ALAD) or (ALAD)

4. hydroxymethylbilane synthase (HMBS), EC 4.3.1.8
   H2O + 4 Porphobilinogen => 4 Ammonium + Hydroxymethylbilane  (cytosol)
   Genes: HMBS
   Evidence: PMID 2875434

5. uroporphyrinogen-III synthase (UPP3S), EC 4.2.1.75
   Hydroxymethylbilane => H2O + Uroporphyrinogen III  (cytosol)
   Genes: UROS
   Evidence: PMID 3174619

6. uroporphyrinogen decarboxylase (uroporphyrinogen III) (UPPDC1), EC 4.1.1.37
   4 H+ + Uroporphyrinogen III => 4 CO2 + Coproporphyrinogen III  (cytosol)
   Genes: UROD
   Evidence: PMID 3015909
   Note: Acts on a number of porphyrinogens, r0606

7. coproporphyrinogen oxidase (O2 required) (CPPPGO), EC 1.3.3.3
   O2 + 2 H+ + Coproporphyrinogen III => 2 H2O + 2 CO2 + Protoporphyrinogen IX  (cytosol)
   Genes: CPOX
   Evidence: PMID 8407975

8. protoporphyrinogen IX mitochondrial transport (PPPG9tm)
   Protoporphyrinogen IX [cytosol] <=> Protoporphyrinogen IX [mitochondrion]
   Evidence: PMID 14623258
   Note: NCD. Benzodiazepine receptor PBR see also 17168567

9. protoporphyrinogen oxidase, mitochondrial (PPPGOm), EC 1.3.3.4
   3 O2 + 2 Protoporphyrinogen IX => 6 H2O + 2 Protoporphyrin  (mitochondrion)
   Genes: PPOX
   Evidence: PMID 8771201

10. Ferrochelatase, mitochondrial (FCLTm), EC 4.99.1.1
   Fe2+ + Protoporphyrin => 2 H+ + Protoheme  (mitochondrion)
   Genes: (FECH) or (FECH)
   Evidence: PMID 7983009

11. RE3052 (RE3052C)
   2 H+ + Coproporphyrinogen III => Coproporphyrin III  (cytosol)
   Evidence: PMID 11281297 Closed in the default model.

12. RE3053 (RE3053C)
   2 H+ + Uroporphyrinogen III => Uroporphyrin III  (cytosol)
   Evidence: PMID 11281297 Closed in the default model.

13. RE3637 (RE3637C)
   2 H+ + Uroporphyrinogen III => Uroporphyrin I  (cytosol)
   Evidence: PMID 11281297 Closed in the default model.

14. RE3051 (RE3051C)
   Coproporphyrinogen I <=> 6 H+ + Coproporphyrin I  (cytosol)
   Evidence: PMID 11281297